Glycine, serine and threonine metabolism in an organism or community that the file does not name
Subsystem of 1496.5995.PATRIC.KEGGprot.bhi (csbl/cdifficile_diet_interactions), a genome-scale metabolic model of an organism or community that the file does not name. It holds 21 reactions and 31 genes.
The model file names no subsystems; reactions are grouped by the subsystem or pathway that their identifiers have in BiGG, VMH, KEGG or MetaCyc, so a group may be only a fragment of its pathway.
Gene identifiers with a prefix, such as lku:APS55_04210, appear to be sequence matches in KEGG and can belong to other species.

- 3-Phosphoglycerate + NAD <=> 3-Phosphonooxypyruvate + NADH + H+ in the cytosol. Phosphoglycerate Dehydrogenase (EC 1.1.1.95), encoded by lku:APS55_04210 or cdf:CD630_09950.
- L-Glutamate + Glyoxalate <=> 2-Oxoglutarate + Glycine in the cytosol. Glycine Transaminase (EC 2.6.1.4, 2.6.1.44), encoded by cex:CSE_12940 or pcl:Pcal_1612.
- L-Glutamate + L-Aspartate4-semialdehyde <=> L-2,4-Diaminobutyrate + 2-Oxoglutarate in the cytosol. L-2,4-diaminobutyrate:2-oxoglutarate 4-aminotransferase (EC 2.6.1.-, 2.6.1.76), encoded by pbh:AAW51_2718.
- L-Serine + Tetrahydrofolate <=> H2O + Glycine + 5-10-Methylenetetrahydrofolate in the cytosol. 5,10-Methylenetetrahydrofolate:glycine hydroxymethyltransferase (EC 2.1.2.1), encoded by cdf:CD630_27260 or cdf:CD630_28340.
- Glyoxalate + L-Serine <=> Hydroxypyruvate + Glycine in the cytosol. Serine--Glyoxylate Aminotransferase (EC 2.6.1.45), encoded by cex:CSE_12940 or pcl:Pcal_1612.
- L-Allothreonine <=> Glycine + Acetaldehyde in the cytosol. Rxn0-5234.M.Chlamyexp.L-Allo-Threonine (EC 4.1.2.48, 4.1.2.49, 4.1.2.5), encoded by cdc:CD196_2431.
- L-Threonine <=> Glycine + Acetaldehyde in the cytosol. Threonine Aldolase (EC 4.1.2.5), encoded by cdc:CD196_2431.
- Pyruvate + L-Serine <=> L-Alanine + Hydroxypyruvate in the cytosol. Serine--Pyruvate Aminotransferase (EC 2.6.1.51), encoded by cex:CSE_12940 or pcl:Pcal_1612.
- S-Aminomethyldihydrolipoylprotein + Tetrahydrofolate <=> Dihydrolipolprotein + NH3 + 5-10-Methylenetetrahydrofolate in the cytosol. S-Aminomethyldihydrolipoylprotein:(6S)-Tetrahydrofolate Aminomethyltransferase (Ammonia-Forming) (EC 2.1.2.10), encoded by dsl:Dacsa_3563.
- L-Homoserine + NAD <=> NADH + H+ + L-Aspartate4-semialdehyde in the cytosol. Homoserine Dehydrogenase (EC 1.1.1.3), encoded by cfu:CFU_2457 or cdc:CD196_1025 or cdf:CD630_15800.
- 4-Phospho-L-aspartate + NADPH + H+ <=> L-Aspartate4-semialdehyde + NADP + Phosphate in the cytosol. Aspartate-Semialdehyde Dehydrogenase (EC 1.2.1.11), encoded by cdf:CD630_32240 or kci:CKCE_0405.
- NADP + L-Homoserine <=> NADPH + H+ + L-Aspartate4-semialdehyde in the cytosol. Homoserine Dehydrogenase (EC 1.1.1.3), encoded by cfu:CFU_2457 or cdc:CD196_1025 or cdf:CD630_15800.
- Ectoine + H2O <=> (2S)-2-acetamido-4-aminobutanoate in the cytosol. R09800 (EC 3.5.4.44), encoded by bco:Bcell_3360 or keb:GXN75_13265.
- phosphoserine + H2O => Phosphate + L-Serine in the cytosol. L-O-Phosphoserine phosphohydrolase (EC 3.1.3.3), encoded by fpl:Ferp_0598 or pdc:CDIF630_02014.
- L-Serine => NH3 + Pyruvate in the cytosol. L-Serine Ammonia-Lyase (EC 4.2.1.13, 4.3.1.17, 4.3.1.19), encoded by cdf:CD630_25140 or cdf:CD630_32220.
- ATP + L-Homoserine => ADP + H+ + O-Phospho-L-homoserine in the cytosol. ATP:L-homoserine O-phosphotransferase (EC 2.7.1.39), encoded by cdf:CD630_21190 or hsw:Hsw_PA0101.
- O-Phospho-L-homoserine + H2O => Phosphate + L-Threonine in the cytosol. O-Phospho-L-homoserine phospho-lyase (adding water) (EC 4.2.3.1, 4.2.99.2), encoded by cdf:CD630_21180 or bcg:BCG9842_B3356.
- NAD + L-Threonine <=> L-2-Amino-acetoacetate + NADH + H+ in the cytosol. L-Threonine:NAD+ oxidoreductase (EC 1.1.1.103), encoded by fek:C1H87_02770.
- Creatine + H2O => Urea + Sarcosine in the cytosol. Creatine amidinohydrolase (EC 3.5.3.3), encoded by apm:HIMB5_00002710 or cfn:CFAL_02435 or mamo:A6B35_32655.
- D-Serine => NH3 + Pyruvate in the cytosol. D-Serine Ammonia-Lyase (EC 4.3.1.18), encoded by ppr:PBPRA1270.
- ATP + L-Aspartate <=> ADP + 4-Phospho-L-aspartate in the cytosol. Aspartate Kinase (EC 2.7.2.4), encoded by cdf:CD630_13220 or cdf:CD630_20540.

Genes: lku:APS55_04210, cdf:CD630_09950, cdf:CD630_32240, kci:CKCE_0405, cdf:CD630_27260, cdf:CD630_28340, cdf:CD630_25140, cdf:CD630_32220, cex:CSE_12940, pcl:Pcal_1612, cfu:CFU_2457, cdc:CD196_1025, cdf:CD630_15800, bco:Bcell_3360, keb:GXN75_13265, cdf:CD630_21180, bcg:BCG9842_B3356, fpl:Ferp_0598, pdc:CDIF630_02014, cdc:CD196_2431, dsl:Dacsa_3563, cdf:CD630_21190, hsw:Hsw_PA0101, apm:HIMB5_00002710, cfn:CFAL_02435, mamo:A6B35_32655, ppr:PBPRA1270, cdf:CD630_13220, cdf:CD630_20540, fek:C1H87_02770, pbh:AAW51_2718